Nicotinate and nicotinamide metabolism - Alcanivorax sp. NBRC 101098
KEGG pathway aln00760
Organism: Alcanivorax sp. NBRC 101098 (Prokaryotes > Bacteria > other Gammaproteobacteria > Alcanivorax)
The steps and any description are KEGG's general ones. This genome's genes are matched to them by orthology.
Class: Metabolism > Metabolism of cofactors and vitamins

## NAD biosynthesis, aspartate => quinolinate => NAD (module M00115, complete in this genome)
1. L-Aspartate => Iminoaspartate. L-Aspartate + Oxygen <=> Iminoaspartate + Hydrogen peroxide (R00481, EC 1.4.3.16). Catalysed by L-aspartate oxidase: AS19_16960.
2. Iminoaspartate => Quinolinate. Quinolinate + 2 H2O + Orthophosphate <=> Iminoaspartate + Glycerone phosphate (R04292, EC 2.5.1.72). Catalysed by quinolinate synthase: AS19_08170.
3. Quinolinate => Nicotinate D-ribonucleotide. Nicotinate D-ribonucleotide + Diphosphate + CO2 <=> Quinolinate + 5-Phospho-alpha-D-ribose 1-diphosphate (R03348, EC 2.4.2.19). Catalysed by nicotinate-nucleotide pyrophosphorylase (carboxylating): AS19_06340.
4. Nicotinate D-ribonucleotide <=> Deamino-NAD+. ATP + Nicotinate D-ribonucleotide <=> Diphosphate + Deamino-NAD+ (R03005, EC 2.7.7.18). Catalysed by nicotinate-nucleotide adenylyltransferase: AS19_20160.
5. Deamino-NAD+ => NAD+. ATP + Deamino-NAD+ + L-Glutamine + H2O <=> AMP + Diphosphate + NAD+ + L-Glutamate (R00257, EC 6.3.5.1). Catalysed by NAD+ synthase (glutamine-hydrolysing): AS19_04890.

## Further reactions
Succinate semialdehyde => Succinate. Succinate semialdehyde + NAD+ + H2O <=> Succinate + NADH + H+ (R00713, EC 1.2.1.16). Catalysed by succinate-semialdehyde dehydrogenase / glutarate-semialdehyde dehydrogenase: AS19_05250.
Succinate semialdehyde => Succinate. Succinate semialdehyde + NADP+ + H2O <=> Succinate + NADPH + H+ (R00714, EC 1.2.1.16, 1.2.1.79). Catalysed by succinate-semialdehyde dehydrogenase / glutarate-semialdehyde dehydrogenase: AS19_05250.
Nicotinate D-ribonucleotide => Nicotinate D-ribonucleoside. Nicotinate D-ribonucleotide + H2O <=> Nicotinate D-ribonucleoside + Orthophosphate (R03346, EC 3.1.3.5). Catalysed by 5'-nucleotidase: AS19_14860.
Deamino-NAD+ => Nicotinate D-ribonucleotide. Deamino-NAD+ + H2O <=> AMP + Nicotinate D-ribonucleotide (R03004, EC 3.6.1.22, 3.6.1.9). Catalysed by NAD+ diphosphatase: AS19_13000; nucleoside triphosphate diphosphatase: AS19_16770.
NAD+ => Nicotinamide D-ribonucleotide. NAD+ + H2O <=> AMP + Nicotinamide D-ribonucleotide (R00103, EC 3.6.1.22, 3.6.1.9). Catalysed by NAD+ diphosphatase: AS19_13000; nucleoside triphosphate diphosphatase: AS19_16770.
Nicotinamide D-ribonucleotide <=> NAD+. ATP + Nicotinamide D-ribonucleotide <=> Diphosphate + NAD+ (R00137, EC 2.7.7.18). Catalysed by nicotinate-nucleotide adenylyltransferase: AS19_20160.
NAD+ => NADP+. ATP + NAD+ <=> ADP + NADP+ (R00104, EC 2.7.1.23). Catalysed by NAD+ kinase: AS19_10600.
NAD+ <=> NADP+. NADPH + NAD+ <=> NADP+ + NADH (R00112, EC 1.6.1.1). Catalysed by NAD(P) transhydrogenase: AS19_16240.
NAD+ => Nicotinamide. NAD+ + Histone N6-acetyl-L-lysine + H2O <=> Nicotinamide + Histone-L-lysine + O-Acetyl-ADP-ribose + H+ (R10633, EC 2.3.1.286). Catalysed by NAD-dependent protein deacetylase/lipoamidase: AS19_11590.
NAD+ => Nicotinamide. NAD+ + Protein N6-acetyl-L-lysine + H2O <=> Nicotinamide + Protein lysine + O-Acetyl-ADP-ribose + H+ (R10634, EC 2.3.1.286). Catalysed by NAD-dependent protein deacetylase/lipoamidase: AS19_11590.
NAD+ <=> NADP+. NADPH + NAD+ + H+ <=> NADP+ + NADH + H+ (R13176, EC 7.1.1.1). Catalysed by proton-translocating NAD(P)+ transhydrogenase subunit alpha: AS19_14000, AS19_14010; proton-translocating NAD(P)+ transhydrogenase subunit beta: AS19_13990.
Nicotinamide D-ribonucleotide => Nicotinate D-ribonucleotide. Nicotinamide D-ribonucleotide + H2O <=> Nicotinate D-ribonucleotide + Ammonia (R02322, EC 3.5.1.42). Catalysed by nicotinamide-nucleotide amidase: AS19_18560.
Nicotinamide D-ribonucleotide => Nicotinamide-beta-riboside. Nicotinamide D-ribonucleotide + H2O <=> Nicotinamide-beta-riboside + Orthophosphate (R02323, EC 3.1.3.5). Catalysed by 5'-nucleotidase: AS19_14860.

## Modules complete in this genome
NAD biosynthesis, aspartate => quinolinate => NAD (M00115)
